Reactions with no subsystem in an organism or community that the file does not name (part 28 of 226)
Subsystem of Universal-model-MNXref-all (YunliEricHsieh/IMIC), a genome-scale metabolic model of an organism or community that the file does not name. It holds 64337 reactions.

7212. MNXR171880_c
   2 oxidized [2Fe-2S]-[ferredoxin] + julichrome Q6-6 + 2 H2O <-> 2 reduced [2Fe-2S]-[ferredoxin] + O2 + 2 julichrome Q6  (cytosol)

7213. MNXR171976_c
   2 oxidized [2Fe-2S]-[ferredoxin] + (9Z)-octadecenoyl-CoA + 2 H2O <-> 2 reduced [2Fe-2S]-[ferredoxin] + octadecanoyl-CoA + O2  (cytosol)

7214. MNXR194043_c
   4 oxidized [2Fe-2S]-[ferredoxin] + gibberellin A12 aldehyde + 3 H2O <-> 4 reduced [2Fe-2S]-[ferredoxin] + ent-kaur-16-en-19-oate + 2 O2  (cytosol)

7215. MNXR194044_c
   4 oxidized [2Fe-2S]-[ferredoxin] + gibberellin A9 + CO2 + 4 H2O <-> 4 reduced [2Fe-2S]-[ferredoxin] + gibberellin A12 + 3 O2  (cytosol)

7216. MNXR194067_c
   6 oxidized [2Fe-2S]-[ferredoxin] + ent-kaur-16-en-19-oate + 4 H2O <-> 6 reduced [2Fe-2S]-[ferredoxin] + ent-kaur-16-ene + 3 O2  (cytosol)

7217. MNXR194068_c
   2 oxidized [2Fe-2S]-[ferredoxin] + ent-kaur-16-en-19-ol + H2O <-> 2 reduced [2Fe-2S]-[ferredoxin] + ent-kaur-16-ene + O2  (cytosol)

7218. MNXR194069_c
   2 oxidized [2Fe-2S]-[ferredoxin] + ent-kaur-16-en-19-al + 2 H2O <-> 2 reduced [2Fe-2S]-[ferredoxin] + ent-kaur-16-en-19-ol + O2  (cytosol)

7219. MNXR194070_c
   2 oxidized [2Fe-2S]-[ferredoxin] + ent-kaur-16-en-19-oate + H2O <-> 2 reduced [2Fe-2S]-[ferredoxin] + ent-kaur-16-en-19-al + O2  (cytosol)

7220. MNXR194071_c
   2 oxidized [2Fe-2S]-[ferredoxin] + ent-7alpha-hydroxykaur-16-en-19-oate + H2O <-> 2 reduced [2Fe-2S]-[ferredoxin] + ent-kaur-16-en-19-oate + O2  (cytosol)

7221. MNXR194072_c
   2 oxidized [2Fe-2S]-[ferredoxin] + gibberellin A12 aldehyde + 2 H2O <-> 2 reduced [2Fe-2S]-[ferredoxin] + ent-7alpha-hydroxykaur-16-en-19-oate + O2  (cytosol)

7222. MNXR194073_c
   2 oxidized [2Fe-2S]-[ferredoxin] + gibberellin A15 + H2O <-> 2 reduced [2Fe-2S]-[ferredoxin] + gibberellin A12 + O2  (cytosol)

7223. MNXR194074_c
   2 oxidized [2Fe-2S]-[ferredoxin] + gibberellin A24 + 2 H2O <-> 2 reduced [2Fe-2S]-[ferredoxin] + O2 + gibberellin A15  (cytosol)

7224. MNXR194497_c
   2 oxidized [2Fe-2S]-[ferredoxin] + a 1-methyl-3-phenylurea + formaldehyde + H2O <-> 2 reduced [2Fe-2S]-[ferredoxin] + a 1,1-dimethyl-3-phenylurea + O2  (cytosol)

7225. MNXR194498_c
   2 oxidized [2Fe-2S]-[ferredoxin] + 1-methyl-3-[4-(propan-2-yl)phenyl]urea + formaldehyde + H2O <-> 2 reduced [2Fe-2S]-[ferredoxin] + isoproturon + O2  (cytosol)

7226. MNXR194499_c
   2 oxidized [2Fe-2S]-[ferredoxin] + 3-(3-chloro-4-methylphenyl)-1-methylurea + formaldehyde + H2O <-> 2 reduced [2Fe-2S]-[ferredoxin] + chlorotoluron + O2  (cytosol)

7227. MNXR194500_c
   2 oxidized [2Fe-2S]-[ferredoxin] + 3-(3-chloro-4-methoxylphenyl)-1-methylurea + formaldehyde + H2O <-> 2 reduced [2Fe-2S]-[ferredoxin] + metoxuron + O2  (cytosol)

7228. MNXR194501_c
   2 oxidized [2Fe-2S]-[ferredoxin] + 3-(4-chlorophenyl)-1-methylurea + formaldehyde + H2O <-> 2 reduced [2Fe-2S]-[ferredoxin] + monuron + O2  (cytosol)

7229. MNXR194502_c
   2 oxidized [2Fe-2S]-[ferredoxin] + 3-(3,4-dichlorophenyl)-1-methylurea + formaldehyde + H2O <-> 2 reduced [2Fe-2S]-[ferredoxin] + diuron + O2  (cytosol)

7230. MNXR194503_c
   2 oxidized [2Fe-2S]-[ferredoxin] + 3-[3-(trifluoromethyl)phenyl]-1-methylurea + formaldehyde + H2O <-> 2 reduced [2Fe-2S]-[ferredoxin] + fluometuron + O2  (cytosol)

7231. MNXR194504_c
   2 oxidized [2Fe-2S]-[ferredoxin] + 1-methyl-3-phenylurea + formaldehyde + H2O <-> 2 reduced [2Fe-2S]-[ferredoxin] + fenuron + O2  (cytosol)

7232. MNXR194613_c
   2 oxidized [2Fe-2S]-[ferredoxin] + 1-acyl-2-(9Z,12Z,15Z-octadecatrienoyl)-3-[alpha-D-galactosyl-(1->6)-beta-D-galactosyl]-sn-glycerol + 2 H2O <-> 2 reduced [2Fe-2S]-[ferredoxin] + 1-acyl-2-(9Z,12Z-octadecadienoyl)-3-[alpha-D-galactosyl-(1->6)-beta-D-galactosyl]-sn-glycerol + O2  (cytosol)

7233. MNXR194614_c
   2 oxidized [2Fe-2S]-[ferredoxin] + 1-(9Z,12Z,15Z-octadecatrienoyl)-2-acyl-3-[alpha-D-galactosyl-(1->6)-beta-D-galactosyl]-sn-glycerol + 2 H2O <-> 2 reduced [2Fe-2S]-[ferredoxin] + 1-(9Z,12Z-octadecadienoyl)-2-acyl-3-[alpha-D-galactosyl-(1->6)-beta-D-galactosyl]-sn-glycerol + O2  (cytosol)

7234. MNXR194615_c
   2 oxidized [2Fe-2S]-[ferredoxin] + 1-(9Z,12Z,15Z-octadecatrienoyl)-2-acyl-3-[beta-D-galactosyl]-sn-glycerol + 2 H2O <-> 2 reduced [2Fe-2S]-[ferredoxin] + 1-(9Z,12Z-octadecadienoyl)-2-acyl-3-[beta-D-galactosyl]-sn-glycerol + O2  (cytosol)

7235. MNXR193073_c
   1-methyl-3-phenylurea + 2 an oxidized ferredoxin [iron-sulfur] cluster + formaldehyde + H2O <-> 2 a reduced ferredoxin [iron-sulfur] cluster + fenuron + O2  (cytosol)

7236. MNXR113977_c
   20-oxo-5-O-beta-D-mycaminosyltylonolide + 2 a reduced ferredoxin [iron-sulfur] cluster + O2 <-> 2 an oxidized ferredoxin [iron-sulfur] cluster + 5-O-beta-D-mycaminosyltylonolide + H2O  (cytosol)

7237. MNXR114112_c
   2,7-dihydroxy-5-methyl-1-naphthoate + 2 an oxidized ferredoxin [iron-sulfur] cluster + H2O <-> 2-hydroxy-5-methyl-1-naphthoate + 2 a reduced ferredoxin [iron-sulfur] cluster + O2  (cytosol)

7238. MNXR114425_c
   6 H(+) + acetyl-CoA + 5 malonyl-CoA + 2 NADPH <-> 5 CO2 + 2-hydroxy-5-methyl-1-naphthoate + 2 NADP(+) + 6 CoA + 3 H2O  (cytosol)

7239. MNXR185316_c
   2,7-dihydroxy-5-methyl-1-naphthoate + 2 Oxidized-ferredoxins + H2O <-> 2-hydroxy-5-methyl-1-naphthoate + 2 Reduced-ferredoxins + O2  (cytosol)

7240. MNXR173957_c
   2 Oxidized-ferredoxins + D-glyceraldehyde 3-phosphate + H2O <-> 2 Reduced-ferredoxins + (2R)-3-phosphoglycerate  (cytosol)

7241. MNXR173958_c
   2-methylpropanoyl-CoA + CO2 + Reduced-ferredoxins <-> Oxidized-ferredoxins + CoA + 3-methyl-2-oxobutanoate  (cytosol)

7242. MNXR173959_c
   CO2 + Reduced-ferredoxins + S-2-(indol-3-yl)acetyl-CoA <-> indole-3-pyruvate + Oxidized-ferredoxins + CoA  (cytosol)

7243. MNXR113547_c
   CO2 + (indol-3-yl)acetate + NADP(+) + H2O <-> H(+) + indole-3-pyruvate + O2 + NADPH  (cytosol)

7244. MNXR114964_c
   CO2 + 2 a reduced ferredoxin [iron-sulfur] cluster + S-2-(indol-3-yl)acetyl-CoA <-> 2 an oxidized ferredoxin [iron-sulfur] cluster + indole-3-pyruvate + CoA  (cytosol)

7245. MNXR114646_c
   testosterone + a reduced ferredoxin [iron-sulfur] cluster + O2 <-> 1alpha-hydroxytestosterone + an oxidized ferredoxin [iron-sulfur] cluster + H2O  (cytosol)

7246. MNXR120971_c
   testosterone + 2 a reduced ferredoxin [iron-sulfur] cluster + O2 <-> 1alpha-hydroxytestosterone + 2 an oxidized ferredoxin [iron-sulfur] cluster + H2O  (cytosol)

7247. MNXR183723_c
   testosterone + 2 Reduced-ferredoxins + O2 <-> 1alpha-hydroxytestosterone + 2 Oxidized-ferredoxins + H2O  (cytosol)

7248. MNXR173967_c
   15,16-dihydrobiliverdin + Reduced-ferredoxins <-> Oxidized-ferredoxins + (3Z)-Phycoerythrobilin  (cytosol)

7249. MNXR173968_c
   biliverdin IXalpha + Reduced-ferredoxins <-> Oxidized-ferredoxins + (3Z)-phytochromobilin  (cytosol)

7250. MNXR173969_c
   biliverdin IXalpha + Reduced-ferredoxins <-> Oxidized-ferredoxins + (3Z)-Phycocyanobilin  (cytosol)

7251. MNXR173970_c
   benzoyl-CoA + 2 ATP + Reduced-ferredoxins + 2 H2O <-> cyclohexa-1,5-diene-1-carbonyl-CoA + 2 ADP + Oxidized-ferredoxins + 2 phosphate  (cytosol)

7252. MNXR114268_c
   Reduced acceptor + benzoyl-CoA <-> cyclohexa-1,5-diene-1-carbonyl-CoA + Acceptor  (cytosol)

7253. MNXR114973_c
   benzoyl-CoA + 2 a reduced ferredoxin [iron-sulfur] cluster + 2 ATP + 2 H2O <-> cyclohexa-1,5-diene-1-carbonyl-CoA + 2 an oxidized ferredoxin [iron-sulfur] cluster + 2 ADP + 2 phosphate  (cytosol)

7254. MNXR116208_c
   cyclohexa-1,5-diene-1-carbonyl-CoA + a reduced electron-transfer flavoprotein <-> cyclohex-1-ene-1-carbonyl-CoA + an oxidized electron-transfer flavoprotein  (cytosol)

7255. MNXR109708_c
   4 H(+) + cyclohex-1-ene-1-carbonyl-CoA + H2O <-> 2-hydroxycyclohexane-1-carbonyl-CoA  (cytosol)

7256. MNXR109697_c
   H(+) + NADH + 2-oxocyclohexane-1-carbonyl-CoA <-> 2-hydroxycyclohexane-1-carbonyl-CoA + NAD(+)  (cytosol)

7257. MNXR103828_c
   2 H(+) + NADH + L-dopachrome <-> leucodopachrome + NAD(+)  (cytosol)

7258. MNXR108328_c
   H(+) + L-dopa + L-dopachrome <-> leucodopachrome + L-dopaquinone  (cytosol)

7259. MNXR112315_c
   leucodopachrome + betalamic acid <-> Betanidin + H2O  (cytosol)

7260. MNXR112323_c
   Betanidin <-> Dopaxanthin quinone  (cytosol)

7261. MNXR112322_c
   O2 + 2 Dopaxanthin <-> 2 Dopaxanthin quinone + 2 H2O  (cytosol)

7262. MNXR137910_c
   O2 + Portulacaxanthin II <-> Dopaxanthin quinone + H2O  (cytosol)

7263. MNXR122410_c
   2 H(+) + betanidin quinone + 2 H2O <-> H2O2 + Betanidin  (cytosol)

7264. MNXR152549_c
   H(+) + UDP + Betanin <-> UDP-alpha-D-glucose + Betanidin  (cytosol)

7265. MNXR143844_c
   H(+) + UDP + 3''-deamino-3''-hydroxykanamycin C <-> UDP-alpha-D-glucose + paromamine  (cytosol)

7266. MNXR143846_c
   H(+) + UDP + (N-acetylgalactosaminyl)2-(glucosyl)-(N-acetylgalactosaminyl)3- N,N'-diacetylbacillosaminyl-diphospho-tri-trans,hepta-cis-undecaprenol <-> UDP-alpha-D-glucose + (N-acetylgalactosaminyl)5-N,N'-diacetylbacillosaminyl-diphospho-tri-trans,hepta-cis-undecaprenol  (cytosol)

7267. MNXR143847_c
   H(+) + UDP + alpha-D-glucosyl-(1->3)-N,N'-diacetyl-alpha-D-bacillosaminyl-diphospho-di-trans,octa-cis-undecaprenol <-> UDP-alpha-D-glucose + N,N'-diacetyl-alpha-D-bacillosaminyl-tri-trans,hepta-cis-undecaprenyl diphosphate  (cytosol)

7268. MNXR143849_c
   H(+) + UDP + 4-O- beta -D-glucosyl-daphnetin <-> UDP-alpha-D-glucose + 7,8-dihydroxycoumarin  (cytosol)

7269. MNXR143850_c
   H(+) + UDP + 3-O-beta-D-glucosyl-daphnetin <-> UDP-alpha-D-glucose + 7,8-dihydroxycoumarin  (cytosol)

7270. MNXR143851_c
   H(+) + UDP + Cichoriin <-> UDP-alpha-D-glucose + esculetin  (cytosol)

7271. MNXR143852_c
   H(+) + UDP + 4-O-beta-D-glucosyl-esculetin <-> UDP-alpha-D-glucose + esculetin  (cytosol)

7272. MNXR143853_c
   H(+) + UDP + 3-O-beta-D-glucosyl-esculetin <-> UDP-alpha-D-glucose + esculetin  (cytosol)

7273. MNXR143854_c
   H(+) + UDP + steviolmonoside <-> UDP-alpha-D-glucose + steviol  (cytosol)

7274. MNXR143855_c
   UDP + rubusoside <-> UDP-alpha-D-glucose + steviolmonoside  (cytosol)

7275. MNXR143856_c
   H(+) + UDP + steviolbioside <-> UDP-alpha-D-glucose + steviolmonoside  (cytosol)

7276. MNXR143857_c
   UDP + stevioside <-> UDP-alpha-D-glucose + steviolbioside  (cytosol)

7277. MNXR143858_c
   H(+) + UDP + stevioside <-> UDP-alpha-D-glucose + rubusoside  (cytosol)

7278. MNXR143859_c
   H(+) + UDP + rebaudioside B <-> UDP-alpha-D-glucose + steviolbioside  (cytosol)

7279. MNXR143860_c
   H(+) + UDP + rebaudioside A <-> UDP-alpha-D-glucose + stevioside  (cytosol)

7280. MNXR143861_c
   UDP + rebaudioside A <-> UDP-alpha-D-glucose + rebaudioside B  (cytosol)

7281. MNXR143862_c
   UDP + 19-O-beta-glucopyranosyl-steviol <-> UDP-alpha-D-glucose + steviol  (cytosol)

7282. MNXR143863_c
   H(+) + UDP + rubusoside <-> UDP-alpha-D-glucose + 19-O-beta-glucopyranosyl-steviol  (cytosol)

7283. MNXR143864_c
   H(+) + UDP + 2-Phenylethyl D-glucopyranoside <-> UDP-alpha-D-glucose + 2-phenylethanol  (cytosol)

7284. MNXR143865_c
   H(+) + UDP + (R)-3,4-dihydroxymandelonitrile beta-D-glucoside <-> UDP-alpha-D-glucose + (R)-3,4-dihydroxymandelonitrile  (cytosol)

7285. MNXR143867_c
   H(+) + UDP + quercetin 3,4'-di-O-beta-D-glucoside <-> UDP-alpha-D-glucose + quercetin 4'-O-beta-D-glucopyranoside  (cytosol)

7286. MNXR143868_c
   UDP + quercetin 3,4'-di-O-beta-D-glucoside <-> UDP-alpha-D-glucose + quercetin 3-O-beta-D-glucoside  (cytosol)

7287. MNXR143869_c
   H(+) + UDP + quercetin 3,7-di-O-beta-D-glucoside <-> UDP-alpha-D-glucose + quercetin 7-O-beta-D-glucoside  (cytosol)

7288. MNXR143872_c
   UDP + quercetin-3-gentiobioside <-> UDP-alpha-D-glucose + quercetin 3-O-beta-D-glucoside  (cytosol)

7289. MNXR143873_c
   H(+) + UDP + quercetin 3-beta-gentiotrioside <-> UDP-alpha-D-glucose + quercetin-3-gentiobioside  (cytosol)

7290. MNXR143874_c
   H(+) + UDP + quercetin 3-O-gentiotetroside <-> UDP-alpha-D-glucose + quercetin 3-beta-gentiotrioside  (cytosol)

7291. MNXR143876_c
   UDP + luteolin-7-O-gentiobioside <-> UDP-alpha-D-glucose + luteolin 7-O-beta-D-glucoside  (cytosol)

7292. MNXR143877_c
   H(+) + UDP + curcumin 4'-O-beta-D-gentiotrioside <-> UDP-alpha-D-glucose + curcumin 4'-O-beta-D-gentiobioside  (cytosol)

7293. MNXR143878_c
   H(+) + UDP + curcumin 4'-O-beta-D-gentiotetraside <-> UDP-alpha-D-glucose + curcumin 4'-O-beta-D-gentiotrioside  (cytosol)

7294. MNXR143879_c
   H(+) + UDP + sesaminol 2-O-beta-D-glucoside <-> UDP-alpha-D-glucose + sesaminol  (cytosol)

7295. MNXR143880_c
   H(+) + UDP + sesaminol 2-O-beta-D-gentiobioside <-> UDP-alpha-D-glucose + sesaminol 2-O-beta-D-glucoside  (cytosol)

7296. MNXR143881_c
   H(+) + UDP + (+)-sesaminol 2-O-beta-D-glucosyl (1->2)-O-[beta-D-glucosyl (1->6)]-beta-D-glucoside <-> UDP-alpha-D-glucose + sesaminol 2-O-beta-D-gentiobioside  (cytosol)

7297. MNXR143882_c
   H(+) + UDP + (+)-sesaminol 2-O-beta-D-gentiotrioside <-> UDP-alpha-D-glucose + sesaminol 2-O-beta-D-gentiobioside  (cytosol)

7298. MNXR143883_c
   H(+) + UDP + myricetin 3-O-beta-D-glucoside <-> UDP-alpha-D-glucose + myricetin  (cytosol)

7299. MNXR143884_c
   UDP + myricetin 3-O-gentiobioside <-> UDP-alpha-D-glucose + myricetin 3-O-beta-D-glucoside  (cytosol)

7300. MNXR143885_c
   H(+) + UDP + kaempferol 3-beta-gentiobioside <-> UDP-alpha-D-glucose + kaempferol 3-O-beta-D-glucoside  (cytosol)

7301. MNXR143886_c
   UDP + genistin 7-O-gentiobioside <-> UDP-alpha-D-glucose + genistein 7-O-beta-D-glucoside  (cytosol)

7302. MNXR143890_c
   H(+) + UDP + 3,7,4'-trimethylquercetin 2'-O-beta-D-glucoside <-> UDP-alpha-D-glucose + 2'-hydroxy 3,7,4'-trimethylquercetin  (cytosol)

7303. MNXR143891_c
   H(+) + UDP + 2'-hydroxy 3,6,7,4'-tetramethylquercetagetin 3'-O-beta-D-glucoside <-> UDP-alpha-D-glucose + 2'-hydroxy 3,6,7,4'-tetramethylquercetagetin  (cytosol)

7304. MNXR143892_c
   H(+) + UDP + 3,7,4'-trimethylquercetagetin 3'-O-beta-D-glucoside <-> UDP-alpha-D-glucose + oxyayanin B  (cytosol)

7305. MNXR143893_c
   casticin + UDP-alpha-D-glucose <-> H(+) + UDP + 3,6,7,4'-tetramethylquercetagetin 3'-O-beta-D-glucoside  (cytosol)

7306. MNXR143894_c
   H(+) + UDP + 3,7,3',4'-tetramethylquercetin 2'-O-beta-D-glucoside <-> UDP-alpha-D-glucose + 2'-hydroxy 3,7,3',4'-tetramethylquercetin  (cytosol)

7307. MNXR143895_c
   H(+) + UDP + 3,6,7,2',4'-pentamethylquercetagetin 3'-O-beta-D-glucoside <-> UDP-alpha-D-glucose + 3,6,7,2',4'-pentamethylquercetagetin  (cytosol)

7308. MNXR143896_c
   UDP + a beta-D-glucosyloxyfatty acid <-> UDP-alpha-D-glucose + a hydroxy-fatty acid  (cytosol)

7309. MNXR143897_c
   UDP + a sophorosyloxyfatty acid <-> UDP-alpha-D-glucose + a beta-D-glucosyloxyfatty acid  (cytosol)

7310. MNXR143898_c
   2 H(+) + UDP + quercetagetin 7-O-glucoside <-> UDP-alpha-D-glucose + quercetagetin  (cytosol)

7311. MNXR143899_c
   2 H(+) + UDP + patulitrin <-> UDP-alpha-D-glucose + patuletin  (cytosol)

7312. MNXR143900_c
   H(+) + UDP + eupatolitin 3-glucoside <-> UDP-alpha-D-glucose + eupatolitin  (cytosol)

7313. MNXR143901_c
   UDP + kaempferide 3-O-glucoside <-> UDP-alpha-D-glucose + kaempferide  (cytosol)

7314. MNXR143902_c
   H(+) + UDP + kaempferide triglycoside <-> UDP-alpha-D-glucose + kaempferide 3-O-beta-D-glucopyranosyl -(1->2)-O-alpha-L-rhamnoside  (cytosol)

7315. MNXR143908_c
   UDP + an anthocyanidin 3-O-(4-coumaroyl-alpha-L-rhamnosyl-(1->6)-beta-D-glucoside) 5-O-glucoside <-> UDP-alpha-D-glucose + an anthocyanidin 3-O-(4-coumaroyl-alpha-L-rhamnosyl-(1->6)-beta-D-glucoside  (cytosol)

7316. MNXR143909_c
   UDP + an anthocyanidin 3,5-di-O-beta-D-glucoside <-> UDP-alpha-D-glucose + an anthocyanidin-3-O-beta-D-glucoside  (cytosol)

7317. MNXR143910_c
   UDP + isorhamnetin 3-O-beta-D-glucopyranoside <-> UDP-alpha-D-glucose + isorhamnetin  (cytosol)

7318. MNXR143915_c
   H(+) + UDP + 1-(3,4-dihydroxyphenyl)-3-(3-C-glucosyl-2,4,6-trihydroxyphenyl)propane-1,3-dione <-> UDP-alpha-D-glucose + 1-(3,4-dihydroxyphenyl)-3-(2,4,6-trihydroxyphenyl)propane-1,3-dione  (cytosol)

7319. MNXR143916_c
   H(+) + UDP + 1-phenyl-3-(3-C-glucosyl-2,4,6-trihydroxyphenyl)propane-1,3-dione <-> UDP-alpha-D-glucose + 1-phenyl-3-(2,4,6-trihydroxyphenyl)propane-1,3-dione  (cytosol)

7320. MNXR143918_c
   H(+) + UDP + quercetin 3-O-beta-D-glucosylgalactoside <-> UDP-alpha-D-glucose + quercetin 3-O-beta-D-galactopyranoside  (cytosol)

7321. MNXR143919_c
   H(+) + esculin + UDP <-> UDP-alpha-D-glucose + esculetin  (cytosol)

7322. MNXR143920_c
   UDP + baicalein 7-O-beta-D-glucoside <-> UDP-alpha-D-glucose + baicalein  (cytosol)

7323. MNXR143921_c
   UDP + wogonin 7-O-beta-D-glucoside <-> UDP-alpha-D-glucose + wogonin  (cytosol)

7324. MNXR143922_c
   H(+) + UDP + Luteolinidin 3-O-glucoside <-> UDP-alpha-D-glucose + luteolinidin  (cytosol)

7325. MNXR143923_c
   2 H(+) + UDP + apigeninidin 5-O-glucoside <-> UDP-alpha-D-glucose + Apigeninidin  (cytosol)

7326. MNXR143933_c
   H(+) + UDP + 2'-[O-(beta-D-glucopyranosyl)]-tylosin <-> UDP-alpha-D-glucose + tylosin  (cytosol)

7327. MNXR143934_c
   UDP + a 1,2-diacyl-3-O-[beta-D-glucopyranosyl-(1->6)-O-beta-D-glucopyranosyl-(1->6)-beta-D-glucopyranosyl]-sn-glycerol <-> UDP-alpha-D-glucose + a 1,2-diacyl-3-O-[beta-D-glucopyranosyl-(1->6)-O-beta-D-glucopyranosyl]-sn-glycerol  (cytosol)

7328. MNXR143935_c
   H(+) + UDP + loganin <-> UDP-alpha-D-glucose + loganetin  (cytosol)

7329. MNXR143938_c
   UDP + cyanidin 3-O-(6-O-beta-D-glucosyl-2-O-beta-D-xylosyl-beta-D-galactoside) <-> UDP-alpha-D-glucose + cyanidin 3-O-[beta-D-xylosyl-(1->2)-beta-D-galactoside]  (cytosol)

7330. MNXR143942_c
   H(+) + UDP + cyanidin 3-O-[2"-O-(xylosyl)-6"-O-(p-coumaroyl) glucoside] 5-O-glucoside <-> UDP-alpha-D-glucose + cyanidin 3-O-beta-D-(p-coumaroyl)-sambubioside  (cytosol)

7331. MNXR143944_c
   UDP + N-methylanthraniloyl-beta-D-glucopyranose <-> UDP-alpha-D-glucose + N-methylanthranilate  (cytosol)

7332. MNXR143945_c
   H(+) + UDP + des-acyl avenacin A <-> UDP-alpha-D-glucose + monodeglucosyl des-acyl avenacin A  (cytosol)

7333. MNXR143947_c
   H(+) + UDP + (+)-secoisolariciresinol monoglucoside <-> UDP-alpha-D-glucose + (+)-secoisolariciresinol  (cytosol)

7334. MNXR143948_c
   H(+) + UDP + (+)-secoisolariciresinol diglucoside <-> UDP-alpha-D-glucose + (+)-secoisolariciresinol monoglucoside  (cytosol)

7335. MNXR143949_c
   H(+) + UDP + podophyllotoxin 7-glucoside <-> UDP-alpha-D-glucose + podophyllotoxin  (cytosol)

7336. MNXR143950_c
   H(+) + UDP + 6-methoxypodophyllotoxin 7-glucoside <-> UDP-alpha-D-glucose + 6-methoxypodophyllotoxin  (cytosol)

7337. MNXR143951_c
   H(+) + UDP + 5'-demethoxy-6-methoxypodophyllotoxin 7-glucoside <-> UDP-alpha-D-glucose + 5'-demethoxy-6-methoxypodophyllotoxin  (cytosol)

7338. MNXR143952_c
   H(+) + UDP + gossypetin 7-O-glucoside <-> UDP-alpha-D-glucose + 3,3',4',5,7,8-hexahydroxyflavone  (cytosol)

7339. MNXR143968_c
   UDP + calycosin-7-O-beta-D-glucoside <-> UDP-alpha-D-glucose + calycosin  (cytosol)

7340. MNXR143978_c
   H(+) + UDP + ergosteryl 3-beta-D-glucoside <-> UDP-alpha-D-glucose + ergosterol  (cytosol)

7341. MNXR143983_c
   H(+) + UDP + validienamycin <-> UDP-alpha-D-glucose + 1,1'-bis-valienamine  (cytosol)

7342. MNXR143985_c
   peonidin + UDP-alpha-D-glucose <-> UDP + peonidin 3-O-beta-D-glucoside  (cytosol)

7343. MNXR139452_c
   peonidin 3-O-beta-D-glucoside <-> cyanidin 3-O-beta-D-glucoside  (cytosol)

7344. MNXR118690_c
   D-glucose + cyanidin 3-O-(6"-O-malyl-beta-D-glucoside) <-> 1-O-malyl-beta-D-glucose + cyanidin 3-O-beta-D-glucoside  (cytosol)

7345. MNXR118691_c
   D-glucose + pelargonidin 3-O-(6"-O-malyl-beta-D-glucoside) <-> 1-O-malyl-beta-D-glucose + pelargonidin 3-O-beta-D-glucoside  (cytosol)

7346. MNXR118692_c
   H(+) + D-glucose + delphinidin 3-O-(6"-O-malyl-beta-D-glucoside) <-> 1-O-malyl-beta-D-glucose + delphinidin 3-O-beta-D-glucoside  (cytosol)

7347. MNXR110342_c
   delphinidin 3-O-beta-D-glucoside <-> petunidin 3-O-beta-D-glucoside  (cytosol)

7348. MNXR172050_c
   (S)-S-adenosyl-L-methionine + delphinidin 3-O-beta-D-glucoside <-> S-adenosyl-L-homocysteine + petunidin 3-O-beta-D-glucoside  (cytosol)

7349. MNXR137535_c
   cis-39-C58oyl-ACP + S-adenosyl-L-homocysteine <-> (S)-S-adenosyl-L-methionine + cis-39-C57oyl-ACP  (cytosol)

7350. MNXR137536_c
   cis-19-cis-37-C58oyl-ACP + (S)-S-adenosyl-L-methionine + H2O <-> cis-37-C59oyl-ACP + S-adenosyl-L-homocysteine  (cytosol)

7351. MNXR137537_c
   cis-37-C59oyl-ACP + (S)-S-adenosyl-L-methionine <-> cis-37-C60oyl-ACP + S-adenosyl-L-homocysteine  (cytosol)

7352. MNXR137618_c
   (S)-S-adenosyl-L-methionine + 2dmmq7 <-> S-adenosyl-L-homocysteine + menaquinone-7  (cytosol)

7353. MNXR137619_c
   (S)-S-adenosyl-L-methionine + menaquinone-7 <-> S-adenosyl-L-homocysteine + methylmenaquinone 7  (cytosol)

7354. MNXR137728_c
   5-methylphenazine-1-carboxylic acid betaine + S-adenosyl-L-homocysteine <-> (S)-S-adenosyl-L-methionine + phenazine-1-carboxylate  (cytosol)

7355. MNXR137841_c
   2 (S)-S-adenosyl-L-methionine + NADPH + 2 [Methionine synthase]-cob(I)alamin <-> 2 S-adenosyl-L-homocysteine + NADP(+) + 2 [Methionine synthase]-methylcob(I)alamin  (cytosol)

7356. MNXR137905_c
   (S)-S-adenosyl-L-methionine + (S)-norlaudanosoline <-> S-adenosyl-L-homocysteine + (S)-3'-Hydroxycoclaurine  (cytosol)

7357. MNXR139150_c
   (S)-S-adenosyl-L-methionine + genistein <-> H(+) + S-adenosyl-L-homocysteine + biochanin A  (cytosol)

7358. MNXR139206_c
   (S)-S-adenosyl-L-methionine + apigenin <-> H(+) + S-adenosyl-L-homocysteine + acacetin  (cytosol)

7359. MNXR139466_c
   (S)-S-adenosyl-L-methionine + 4-Demethylpremithramycinone <-> H(+) + S-adenosyl-L-homocysteine + Premithramycinone  (cytosol)

7360. MNXR139673_c
   2 (S)-S-adenosyl-L-methionine + 4-amino-4-dedimethylamino-anhydrotetracycline <-> 2 H(+) + 2 S-adenosyl-L-homocysteine + anhydrotetracycline  (cytosol)

7361. MNXR139676_c
   4-Aminoanhydrochlortetracycline + 2 (S)-S-adenosyl-L-methionine <-> 2 H(+) + Anhydrochlortetracycline + 2 S-adenosyl-L-homocysteine  (cytosol)

7362. MNXR112630_c
   5a,11a-Dehydrochlortetracycline + NADP(+) + H2O <-> H(+) + Anhydrochlortetracycline + O2 + NADPH  (cytosol)

7363. MNXR139884_c
   (S)-S-adenosyl-L-methionine + 4-methylamino-4-dedimethylamino-anhydrotetracycline <-> H(+) + S-adenosyl-L-homocysteine + anhydrotetracycline  (cytosol)

7364. MNXR140195_c
   (S)-S-adenosyl-L-methionine + O-Demethyl-N-demethyl-staurosporine <-> S-adenosyl-L-homocysteine + 3'-demethylstaurosporine  (cytosol)

7365. MNXR140250_c
   thiocyanate + (S)-S-adenosyl-L-methionine <-> S-adenosyl-L-homocysteine + methyl thiocyanate  (cytosol)

7366. MNXR140356_c
   H(+) + (S)-S-adenosyl-L-methionine + precorrin-6B <-> S-adenosyl-L-homocysteine + CO2 + precorrin-7  (cytosol)

7367. MNXR140357_c
   (S)-S-adenosyl-L-methionine + precorrin-7 <-> 2 H(+) + S-adenosyl-L-homocysteine + precorrin-8X  (cytosol)

7368. MNXR140361_c
   (S)-S-adenosyl-L-methionine + isorhamnetin <-> S-adenosyl-L-homocysteine + 3,3'-dimethylquercetin  (cytosol)

7369. MNXR140362_c
   (S)-S-adenosyl-L-methionine + 3',4',5,7-tetrahydroxy-3-methoxyflavone <-> S-adenosyl-L-homocysteine + 3,3'-dimethylquercetin  (cytosol)

7370. MNXR140363_c
   (S)-S-adenosyl-L-methionine + isorhamnetin <-> S-adenosyl-L-homocysteine + 3',4'-Di-O-methylquercetin  (cytosol)

7371. MNXR140364_c
   (S)-S-adenosyl-L-methionine + kaempferide <-> S-adenosyl-L-homocysteine + 3,4'-dimethylkaempferol  (cytosol)

7372. MNXR140468_c
   (S)-S-adenosyl-L-methionine + apigenin <-> S-adenosyl-L-homocysteine + genkwanin  (cytosol)

7373. MNXR140481_c
   (S)-S-adenosyl-L-methionine + genkwanin <-> H(+) + S-adenosyl-L-homocysteine + apigenin 7,4'-dimethyl ether  (cytosol)

7374. MNXR140560_c
   (S)-S-adenosyl-L-methionine + patuletin <-> H(+) + S-adenosyl-L-homocysteine + Spinacetin  (cytosol)

7375. MNXR140625_c
   (S)-S-adenosyl-L-methionine + trichosetin <-> H(+) + S-adenosyl-L-homocysteine + equisetin  (cytosol)

7376. MNXR140669_c
   (S)-S-adenosyl-L-methionine + desmethyl gadusol <-> H(+) + S-adenosyl-L-homocysteine + gadusol  (cytosol)

7377. MNXR141308_c
   (S)-S-adenosyl-L-methionine + (2R,3S)-2,4',7-trihydroxyisoflavanone <-> H(+) + S-adenosyl-L-homocysteine + (2R,3S)-2,7-dihydroxy-4'-methoxyisoflavanone  (cytosol)

7378. MNXR142171_c
   3 (S)-S-adenosyl-L-methionine + 5-Hydroxy-2-polyprenylphenol + O2 <-> 3 S-adenosyl-L-homocysteine + ubiquinol-2  (cytosol)

7379. MNXR142228_c
   (S)-S-adenosyl-L-methionine + 2dmmq7 <-> S-adenosyl-L-homocysteine + phylloquinol  (cytosol)

7380. MNXR142496_c
   (S)-S-adenosyl-L-methionine + 3-demethylubiquinone-9 <-> S-adenosyl-L-homocysteine + ubiquinol-6  (cytosol)

7381. MNXR142497_c
   (S)-S-adenosyl-L-methionine + 3-(all-trans-nonaprenyl)benzene-1,2-diol <-> S-adenosyl-L-homocysteine + 2-nonaprenyl-6-methoxyphenol  (cytosol)

7382. MNXR143552_c
   H(+) + (S)-reticuline + S-adenosyl-L-homocysteine <-> (S)-S-adenosyl-L-methionine + (S)-norreticuline  (cytosol)

7383. MNXR143579_c
   (S)-S-adenosyl-L-methionine + (E)-caffeyl alcohol <-> H(+) + S-adenosyl-L-homocysteine + (E)-coniferol  (cytosol)

7384. MNXR143792_c
   (S)-S-adenosyl-L-methionine + a 2-demethylmenaquinone <-> S-adenosyl-L-homocysteine + a menaquinone  (cytosol)

7385. MNXR143848_c
   (S)-S-adenosyl-L-methionine + 4-demethylpremithracinone <-> H(+) + S-adenosyl-L-homocysteine + Premithramycinone  (cytosol)

7386. MNXR143887_c
   (S)-S-adenosyl-L-methionine + 3',4',5,6-tetrahydroxy-3,7-dimethoxyflavone <-> S-adenosyl-L-homocysteine + oxyayanin B  (cytosol)

7387. MNXR143888_c
   H(+) + casticin + S-adenosyl-L-homocysteine <-> (S)-S-adenosyl-L-methionine + oxyayanin B  (cytosol)

7388. MNXR143931_c
   (S)-S-adenosyl-L-methionine + (S)-norreticuline <-> H(+) + S-adenosyl-L-homocysteine + (S)-norlaudanine  (cytosol)

7389. MNXR143981_c
   (R)-demethyl-4-deoxygadusol + (S)-S-adenosyl-L-methionine <-> (R)-4-deoxygadusol + S-adenosyl-L-homocysteine  (cytosol)

7390. MNXR143982_c
   (S)-4-deoxygadusol <-> (R)-4-deoxygadusol  (cytosol)

7391. MNXR143990_c
   (S)-4-deoxygadusol + S-adenosyl-L-homocysteine <-> (S)-demethyl-4-deoxygadusol + (S)-S-adenosyl-L-methionine  (cytosol)

7392. MNXR141384_c
   (R)-demethyl-4-deoxygadusol <-> (S)-demethyl-4-deoxygadusol  (cytosol)

7393. MNXR144034_c
   (S)-S-adenosyl-L-methionine + N-methylethanolamine <-> S-adenosyl-L-homocysteine + N-dimethylethanolamine  (cytosol)

7394. MNXR144035_c
   (S)-S-adenosyl-L-methionine + N-dimethylethanolamine <-> H(+) + S-adenosyl-L-homocysteine + choline  (cytosol)

7395. MNXR144048_c
   (S)-S-adenosyl-L-methionine + (E)-pinosylvin <-> H(+) + S-adenosyl-L-homocysteine + Pinosylvin methyl ether  (cytosol)

7396. MNXR144095_c
   (S)-S-adenosyl-L-methionine + (+)-vestitol <-> H(+) + S-adenosyl-L-homocysteine + (-)-sativan  (cytosol)

7397. MNXR144536_c
   (S)-S-adenosyl-L-methionine + (S)-3'-Hydroxycoclaurine <-> S-adenosyl-L-homocysteine + (S)-norreticuline  (cytosol)

7398. MNXR144543_c
   (S)-S-adenosyl-L-methionine + isoflavone <-> S-adenosyl-L-homocysteine + 4'-methoxyisoflavone  (cytosol)

7399. MNXR144574_c
   (S)-S-adenosyl-L-methionine + 3-demethylubiquinone-6 <-> S-adenosyl-L-homocysteine + ubiquinone-2  (cytosol)

7400. MNXR144597_c
   (S)-S-adenosyl-L-methionine + 3-demethylubiquinol-8 <-> S-adenosyl-L-homocysteine + ubiquinone-2  (cytosol)

7401. MNXR145480_c
   (S)-S-adenosyl-L-methionine + Protein N6,N6-dimethyl-L-lysine <-> S-adenosyl-L-homocysteine + Protein N6,N6,N6-trimethyl-L-lysine  (cytosol)

7402. MNXR145698_c
   (S)-S-adenosyl-L-methionine + Magnesium protoporphyrin <-> S-adenosyl-L-homocysteine + Magnesium protoporphyrin monomethyl ester  (cytosol)

7403. MNXR145699_c
   (S)-S-adenosyl-L-methionine + magnesium protoporphyrin <-> 2 H(+) + S-adenosyl-L-homocysteine + Mg-protoporphyrin IX 13-monomethyl ester  (cytosol)

7404. MNXR145700_c
   (S)-S-adenosyl-L-methionine + Mg-protoporphyrin <-> S-adenosyl-L-homocysteine + magnesium-protoporphyrin IX 13-monomethyl ester  (cytosol)

7405. MNXR145701_c
   (S)-S-adenosyl-L-methionine + magnesium protoporphyrin <-> S-adenosyl-L-homocysteine + Magnesium protoporphyrin monomethyl ester  (cytosol)

7406. MNXR145702_c
   (S)-S-adenosyl-L-methionine + Mg-protoporphyrin IX <-> S-adenosyl-L-homocysteine + Mg-Protoporphyrin IX 13-monomethyl ester  (cytosol)

7407. MNXR145912_c
   (S)-S-adenosyl-L-methionine + precorrin-2 <-> H(+) + S-adenosyl-L-homocysteine + precorrin-3A  (cytosol)

7408. MNXR146004_c
   (S)-S-adenosyl-L-methionine + NADPH + Phthiodolone <-> S-adenosyl-L-homocysteine + NADP(+) + Phthiocerol A  (cytosol)

7409. MNXR146005_c
   (S)-S-adenosyl-L-methionine + NADPH + Phthiodolone <-> S-adenosyl-L-homocysteine + NADP(+) + phthiocerol A  (cytosol)

7410. MNXR146210_c
   (S)-S-adenosyl-L-methionine + Precorrin 5 + H2O <-> S-adenosyl-L-homocysteine + precorrin-6A + acetate  (cytosol)

7411. MNXR146211_c
   (S)-S-adenosyl-L-methionine + precorrin-5 + H2O <-> 2 H(+) + S-adenosyl-L-homocysteine + precorrin-6A + acetate  (cytosol)

7412. MNXR146212_c
   (S)-S-adenosyl-L-methionine + precorrin-5 + H2O <-> H(+) + S-adenosyl-L-homocysteine + precorrin-6A + acetate  (cytosol)

7413. MNXR146259_c
   (S)-S-adenosyl-L-methionine + Phosphatidyl-N-methylethanolamine <-> S-adenosyl-L-homocysteine + Phosphatidyl-N-dimethylethanolamine  (cytosol)

7414. MNXR146260_c
   (S)-S-adenosyl-L-methionine + phosphatidyl-N-methylethanolamine <-> S-adenosyl-L-homocysteine + phosphatidyl-N,N-dimethylethanolamine  (cytosol)

7415. MNXR146261_c
   (S)-S-adenosyl-L-methionine + monomethylphosphatidylethanolamine 36:2 <-> S-adenosyl-L-homocysteine + a phosphatidyl-N-dimethylethanolamine  (cytosol)

7416. MNXR146288_c
   (S)-S-adenosyl-L-methionine + Phosphatidyl-N-dimethylethanolamine <-> S-adenosyl-L-homocysteine + Phosphatidylcholine  (cytosol)

7417. MNXR146289_c
   (S)-S-adenosyl-L-methionine + phosphatidyl-N,N-dimethylethanolamine <-> S-adenosyl-L-homocysteine + phosphatidylcholine(1+)  (cytosol)

7418. MNXR146290_c
   (S)-S-adenosyl-L-methionine + a phosphatidyl-N-dimethylethanolamine <-> S-adenosyl-L-homocysteine + a phosphatidylcholine  (cytosol)

7419. MNXR146291_c
   (S)-S-adenosyl-L-methionine + phosphatidyl-N,N-dimethylethanolamine <-> S-adenosyl-L-homocysteine + Lecithin  (cytosol)

7420. MNXR146371_c
   (S)-S-adenosyl-L-methionine + (R)-noradrenaline <-> 2 H(+) + S-adenosyl-L-homocysteine + L-Normetanephrine  (cytosol)

7421. MNXR146376_c
   (S)-S-adenosyl-L-methionine + zymosterol <-> H(+) + S-adenosyl-L-homocysteine + fecosterol  (cytosol)

7422. MNXR146467_c
   (S)-S-adenosyl-L-methionine + serotonin <-> 2 H(+) + S-adenosyl-L-homocysteine + N-methylserotonin  (cytosol)

7423. MNXR146571_c
   (S)-S-adenosyl-L-methionine + Gamma-Tocopherol <-> S-adenosyl-L-homocysteine + (+)-alpha-tocopherol  (cytosol)

7424. MNXR146572_c
   (S)-S-adenosyl-L-methionine + gamma-tocopherol <-> H(+) + S-adenosyl-L-homocysteine + (+)-alpha-tocopherol  (cytosol)

7425. MNXR146713_c
   2 (S)-S-adenosyl-L-methionine + uroporphyrinogen III <-> 2 S-adenosyl-L-homocysteine + Dihydrosirohydrochlorin  (cytosol)

7426. MNXR146715_c
   2 (S)-S-adenosyl-L-methionine + uroporphyrinogen III <-> H(+) + 2 S-adenosyl-L-homocysteine + precorrin-2  (cytosol)

7427. MNXR146979_c
   (S)-S-adenosyl-L-methionine + tRNA adenine <-> S-adenosyl-L-homocysteine + tRNA containing N1-methyladenine  (cytosol)

7428. MNXR146980_c
   (S)-S-adenosyl-L-methionine + tRNA adenine <-> S-adenosyl-L-homocysteine + tRNA containing N1-methyladenine  (cytosol)

7429. MNXR146981_c
   (S)-S-adenosyl-L-methionine + tRNA guanine <-> S-adenosyl-L-homocysteine + tRNA containing N1-methylguanine  (cytosol)

7430. MNXR146982_c
   (S)-S-adenosyl-L-methionine + tRNA guanine <-> S-adenosyl-L-homocysteine + tRNA containing N1-methylguanine  (cytosol)

7431. MNXR146983_c
   (S)-S-adenosyl-L-methionine + tRNA guanine <-> S-adenosyl-L-homocysteine + tRNA containing N2-methylguanine  (cytosol)

7432. MNXR146984_c
   (S)-S-adenosyl-L-methionine + tRNA guanine <-> S-adenosyl-L-homocysteine + tRNA containing N2-methylguanine  (cytosol)

7433. MNXR146985_c
   (S)-S-adenosyl-L-methionine + tRNA adenine <-> S-adenosyl-L-homocysteine + tRNA containing N6-methyladenine  (cytosol)

7434. MNXR146986_c
   (S)-S-adenosyl-L-methionine + an adenine in tRNA <-> S-adenosyl-L-homocysteine + tRNA containing N6-methyladenine  (cytosol)

7435. MNXR146987_c
   (S)-S-adenosyl-L-methionine + tRNA adenine <-> S-adenosyl-L-homocysteine + tRNA containing N6-methyladenine  (cytosol)

7436. MNXR146988_c
   (S)-S-adenosyl-L-methionine + tRNA guanine <-> S-adenosyl-L-homocysteine + tRNA containing N7-methylguanine  (cytosol)

7437. MNXR146989_c
   (S)-S-adenosyl-L-methionine + tRNA guanine <-> S-adenosyl-L-homocysteine + tRNA containing N7-methylguanine  (cytosol)

7438. MNXR146990_c
   (S)-S-adenosyl-L-methionine + tRNA containing 5-aminomethyl-2-thiouridine <-> S-adenosyl-L-homocysteine + tRNA containing 5-methylaminomethyl-2-thiouridylate  (cytosol)

7439. MNXR146991_c
   (S)-S-adenosyl-L-methionine + tRNA containing 5-aminomethyl-2-thiouridine <-> S-adenosyl-L-homocysteine + tRNA containing 5-methylaminomethyl-2-thiouridylate  (cytosol)

7440. MNXR147036_c
   (S)-S-adenosyl-L-methionine + L-tryptophan <-> H(+) + S-adenosyl-L-homocysteine + N(alpha)-methyl-L-tryptophan  (cytosol)

7441. MNXR147037_c
   (S)-S-adenosyl-L-methionine + L-tryptophan <-> H(+) + S-adenosyl-L-homocysteine + 2-methyl-L-tryptophan  (cytosol)

7442. MNXR147069_c
   (S)-S-adenosyl-L-methionine + catechol <-> H(+) + S-adenosyl-L-homocysteine + guaiacol  (cytosol)

7443. MNXR147070_c
   (S)-S-adenosyl-L-methionine + a catechol <-> S-adenosyl-L-homocysteine + a guaiacol  (cytosol)

7444. MNXR147179_c
   (S)-S-adenosyl-L-methionine + inositol <-> H(+) + S-adenosyl-L-homocysteine + 1D-1-O-methyl-myo-inositol  (cytosol)

7445. MNXR147181_c
   (S)-S-adenosyl-L-methionine + inositol <-> H(+) + S-adenosyl-L-homocysteine + 1D-3-O-methyl-myo-inositol  (cytosol)

7446. MNXR147182_c
   (S)-S-adenosyl-L-methionine + myo-inositol <-> H(+) + S-adenosyl-L-homocysteine + 1D-4-O-methyl-myo-inositol  (cytosol)

7447. MNXR147183_c
   (S)-S-adenosyl-L-methionine + myo-inositol <-> H(+) + S-adenosyl-L-homocysteine + 1D-6-O-methyl-myo-inositol  (cytosol)

7448. MNXR147261_c
   (S)-S-adenosyl-L-methionine + Fatty acid <-> S-adenosyl-L-homocysteine + a fatty acid methyl ester  (cytosol)

7449. MNXR147262_c
   (S)-S-adenosyl-L-methionine + a fatty acid <-> S-adenosyl-L-homocysteine + a fatty acid methyl ester  (cytosol)

7450. MNXR147263_c
   (S)-S-adenosyl-L-methionine + Carboxylic acid <-> S-adenosyl-L-homocysteine + a fatty acid methyl ester  (cytosol)

7451. MNXR147535_c
   (S)-S-adenosyl-L-methionine + carnosine <-> H(+) + S-adenosyl-L-homocysteine + anserine  (cytosol)

7452. MNXR147839_c
   (S)-S-adenosyl-L-methionine + Amine <-> S-adenosyl-L-homocysteine + a methylated primary amine  (cytosol)

7453. MNXR147840_c
   (S)-S-adenosyl-L-methionine + an amine <-> S-adenosyl-L-homocysteine + a methylated amine  (cytosol)

7454. MNXR147841_c
   (S)-S-adenosyl-L-methionine + Amine <-> S-adenosyl-L-homocysteine + a methylated primary amine  (cytosol)

7455. MNXR147910_c
   (S)-S-adenosyl-L-methionine + tRNA guanine <-> S-adenosyl-L-homocysteine + tRNA containing 2'-O-methylguanosine  (cytosol)

7456. MNXR147911_c
   (S)-S-adenosyl-L-methionine + tRNA guanine <-> S-adenosyl-L-homocysteine + tRNA containing 2'-O-methylguanosine  (cytosol)

7457. MNXR147936_c
   (S)-S-adenosyl-L-methionine + DNA adenine <-> S-adenosyl-L-homocysteine + DNA 6-methylaminopurine  (cytosol)

7458. MNXR147937_c
   (S)-S-adenosyl-L-methionine + an adenine in DNA <-> S-adenosyl-L-homocysteine + an N6-methyladenine in DNA  (cytosol)

7459. MNXR147938_c
   (S)-S-adenosyl-L-methionine + DNA adenine <-> S-adenosyl-L-homocysteine + DNA 6-methylaminopurine  (cytosol)

7460. MNXR147953_c
   (S)-S-adenosyl-L-methionine + DNA cytosine <-> S-adenosyl-L-homocysteine + DNA N4-methylcytosine  (cytosol)

7461. MNXR147954_c
   (S)-S-adenosyl-L-methionine + a cytosine in DNA <-> S-adenosyl-L-homocysteine + an N4-methylcytosine in DNA  (cytosol)

7462. MNXR147955_c
   (S)-S-adenosyl-L-methionine + DNA cytosine <-> S-adenosyl-L-homocysteine + DNA N4-methylcytosine  (cytosol)

7463. MNXR148029_c
   (S)-S-adenosyl-L-methionine + N-acetylserotonin <-> H(+) + S-adenosyl-L-homocysteine + melatonin  (cytosol)

7464. MNXR148143_c
   (S)-S-adenosyl-L-methionine + Phospholipid olefinic fatty acid <-> S-adenosyl-L-homocysteine + 1-acyl-2-(10-methylene)-acyl-sn-glycero-3-phospholipid  (cytosol)

7465. MNXR148144_c
   (S)-S-adenosyl-L-methionine + Phospholipid olefinic fatty acid <-> S-adenosyl-L-homocysteine + Phospholipid methylene fatty acid  (cytosol)

7466. MNXR148274_c
   (S)-S-adenosyl-L-methionine + licodione <-> H(+) + S-adenosyl-L-homocysteine + 2'-O-methyllicodione  (cytosol)

7467. MNXR148275_c
   (S)-S-adenosyl-L-methionine + licodione <-> H(+) + S-adenosyl-L-homocysteine + 2'-O-methyllicodione  (cytosol)

7468. MNXR148276_c
   (S)-S-adenosyl-L-methionine + Licodione <-> S-adenosyl-L-homocysteine + 2'-O-methyllicodione  (cytosol)

7469. MNXR148283_c
   (S)-S-adenosyl-L-methionine + O-demethylpuromycin <-> H(+) + S-adenosyl-L-homocysteine + puromycin  (cytosol)

7470. MNXR148284_c
   (S)-S-adenosyl-L-methionine + O-demethylpuromycin <-> H(+) + S-adenosyl-L-homocysteine + puromycin  (cytosol)

7471. MNXR148430_c
   (S)-S-adenosyl-L-methionine + Protein lysine <-> S-adenosyl-L-homocysteine + Protein N6-methyl-L-lysine  (cytosol)

7472. MNXR148431_c
   (S)-S-adenosyl-L-methionine + Protein lysine <-> S-adenosyl-L-homocysteine + Protein N6-methyl-L-lysine  (cytosol)

7473. MNXR148463_c
   (S)-S-adenosyl-L-methionine + Histone-L-lysine <-> S-adenosyl-L-homocysteine + Histone N6-methyl-L-lysine  (cytosol)

7474. MNXR148464_c
   (S)-S-adenosyl-L-methionine + Histone-L-lysine <-> S-adenosyl-L-homocysteine + Histone N6-methyl-L-lysine  (cytosol)

7475. MNXR148465_c
   (S)-S-adenosyl-L-methionine + Histone-L-lysine <-> S-adenosyl-L-homocysteine + Histone N6-methyl-L-lysine  (cytosol)

7476. MNXR148470_c
   2 (S)-S-adenosyl-L-methionine + uroporphyrin III <-> 2 S-adenosyl-L-homocysteine + sirohydrochlorin  (cytosol)

7477. MNXR148471_c
   2 (S)-S-adenosyl-L-methionine + Uroporphyrin III <-> 2 S-adenosyl-L-homocysteine + sirohydrochlorin  (cytosol)